Transport, extracellular in [Clostridium] asparagiforme DSM 15981
Subsystem of Clostridium asparagiforme DSM 15981 (cgj-tang/MAMBO_MCMC_run), a genome-scale metabolic model of [Clostridium] asparagiforme DSM 15981. It holds 92 reactions and 135 genes.
The model file names no subsystems; reactions are grouped by the subsystem or pathway that their identifiers have in BiGG, VMH, KEGG or MetaCyc, so a group may be only a fragment of its pathway.

1. 1,2 diacylglycerol transport (extracellular to cytoplasm, n-C18:0) (12DGR180ti)
   1,2-Diacyl-sn-glycerol (dioctadecanoyl, n-C18:0) [extracellular] → 1,2-Diacyl-sn-glycerol (dioctadecanoyl, n-C18:0) [cytosol]

2. meso-2,6-Diaminoheptanedioate transport via proton symport, reversible (26DAPt2r)
   meso-2,6-Diaminoheptanedioate [extracellular] + H+ [extracellular] ⇌ meso-2,6-Diaminoheptanedioate [cytosol] + H+ [cytosol]

3. 2-Oxobutanoate transport via proton symport, reversible (2OBUTt2r)
   2-Oxobutanoate [extracellular] + H+ [extracellular] ⇌ 2-Oxobutanoate [cytosol] + H+ [cytosol]

4. acetaldehyde reversible transport (ACALDt)
   acetaldehyde [extracellular] ⇌ acetaldehyde [cytosol]

5. acetate transporter (ACtr)
   acetate [extracellular] ⇌ acetate [cytosol]

6. adenine transport in via proton symport, reversible (ADEt2r)
   Adenine [extracellular] + H+ [extracellular] ⇌ Adenine [cytosol] + H+ [cytosol]

7. L-alanyl-L-aspartate transport via ABC system (ALAASPabc)
   L-alanyl-L-aspartate [extracellular] + ATP [cytosol] + H2O [cytosol] → ADP [cytosol] + L-alanyl-L-aspartate [cytosol] + H+ [cytosol] + phosphate [cytosol]
   Genes: (0000000.0.peg.187 and 0000000.0.peg.190 and 0000000.0.peg.191) or 0000000.0.peg.2230 or (0000000.0.peg.3022 and 0000000.0.peg.3023 and 0000000.0.peg.3024) or (0000000.0.peg.329 and 0000000.0.peg.332 and 0000000.0.peg.333) or (0000000.0.peg.3520 and 0000000.0.peg.3521 and 0000000.0.peg.3524) or (0000000.0.peg.3596 and 0000000.0.peg.3597 and 0000000.0.peg.3598 and 0000000.0.peg.3600) or 0000000.0.peg.3802 or (0000000.0.peg.3953 and 0000000.0.peg.3954 and 0000000.0.peg.3955 and 0000000.0.peg.3956) or (0000000.0.peg.4075 and 0000000.0.peg.4079 and 0000000.0.peg.5485 and 0000000.0.peg.5487 and 0000000.0.peg.5488 and 0000000.0.peg.5489) or (0000000.0.peg.4077 and 0000000.0.peg.4078) or 0000000.0.peg.4230 or (0000000.0.peg.4333 and 0000000.0.peg.4336 and 0000000.0.peg.4337) or (0000000.0.peg.5598 and 0000000.0.peg.5607) or (0000000.0.peg.581 and 0000000.0.peg.582) or (0000000.0.peg.592 and 0000000.0.peg.593 and 0000000.0.peg.594) or (0000000.0.peg.607 and 0000000.0.peg.608 and 0000000.0.peg.609 and 0000000.0.peg.610)

8. L-alanyl-L-glutamine transport via ABC system (ALAGLNabc)
   L-alanyl-L-glutamine [extracellular] + ATP [cytosol] + H2O [cytosol] → ADP [cytosol] + L-alanyl-L-glutamine [cytosol] + H+ [cytosol] + phosphate [cytosol]
   Genes: (0000000.0.peg.187 and 0000000.0.peg.190 and 0000000.0.peg.191) or 0000000.0.peg.2230 or (0000000.0.peg.3022 and 0000000.0.peg.3023 and 0000000.0.peg.3024) or (0000000.0.peg.329 and 0000000.0.peg.332 and 0000000.0.peg.333) or (0000000.0.peg.3520 and 0000000.0.peg.3521 and 0000000.0.peg.3524) or (0000000.0.peg.3596 and 0000000.0.peg.3597 and 0000000.0.peg.3598 and 0000000.0.peg.3600) or 0000000.0.peg.3802 or (0000000.0.peg.3953 and 0000000.0.peg.3954 and 0000000.0.peg.3955 and 0000000.0.peg.3956) or (0000000.0.peg.4075 and 0000000.0.peg.4079 and 0000000.0.peg.5485 and 0000000.0.peg.5487 and 0000000.0.peg.5488 and 0000000.0.peg.5489) or (0000000.0.peg.4077 and 0000000.0.peg.4078) or 0000000.0.peg.4230 or (0000000.0.peg.4333 and 0000000.0.peg.4336 and 0000000.0.peg.4337) or (0000000.0.peg.5598 and 0000000.0.peg.5607) or (0000000.0.peg.581 and 0000000.0.peg.582) or (0000000.0.peg.592 and 0000000.0.peg.593 and 0000000.0.peg.594) or (0000000.0.peg.607 and 0000000.0.peg.608 and 0000000.0.peg.609 and 0000000.0.peg.610)

9. L-alanyl-L-glutamate transport via ABC system (ALAGLUabc)
   L-alanyl-L-glutamate [extracellular] + ATP [cytosol] + H2O [cytosol] → ADP [cytosol] + L-alanyl-L-glutamate [cytosol] + H+ [cytosol] + phosphate [cytosol]
   Genes: (0000000.0.peg.187 and 0000000.0.peg.190 and 0000000.0.peg.191) or 0000000.0.peg.2230 or (0000000.0.peg.3022 and 0000000.0.peg.3023 and 0000000.0.peg.3024) or (0000000.0.peg.329 and 0000000.0.peg.332 and 0000000.0.peg.333) or (0000000.0.peg.3520 and 0000000.0.peg.3521 and 0000000.0.peg.3524) or (0000000.0.peg.3596 and 0000000.0.peg.3597 and 0000000.0.peg.3598 and 0000000.0.peg.3600) or 0000000.0.peg.3802 or (0000000.0.peg.3953 and 0000000.0.peg.3954 and 0000000.0.peg.3955 and 0000000.0.peg.3956) or (0000000.0.peg.4075 and 0000000.0.peg.4079 and 0000000.0.peg.5485 and 0000000.0.peg.5487 and 0000000.0.peg.5488 and 0000000.0.peg.5489) or (0000000.0.peg.4077 and 0000000.0.peg.4078) or 0000000.0.peg.4230 or (0000000.0.peg.4333 and 0000000.0.peg.4336 and 0000000.0.peg.4337) or (0000000.0.peg.5598 and 0000000.0.peg.5607) or (0000000.0.peg.581 and 0000000.0.peg.582) or (0000000.0.peg.592 and 0000000.0.peg.593 and 0000000.0.peg.594) or (0000000.0.peg.607 and 0000000.0.peg.608 and 0000000.0.peg.609 and 0000000.0.peg.610)

10. L-alanylglycine transport via ABC system (ALAGLYabc)
   L-alanylglycine [extracellular] + ATP [cytosol] + H2O [cytosol] → ADP [cytosol] + L-alanylglycine [cytosol] + H+ [cytosol] + phosphate [cytosol]
   Genes: (0000000.0.peg.187 and 0000000.0.peg.190 and 0000000.0.peg.191) or 0000000.0.peg.2230 or (0000000.0.peg.3022 and 0000000.0.peg.3023 and 0000000.0.peg.3024) or (0000000.0.peg.329 and 0000000.0.peg.332 and 0000000.0.peg.333) or (0000000.0.peg.3520 and 0000000.0.peg.3521 and 0000000.0.peg.3524) or (0000000.0.peg.3596 and 0000000.0.peg.3597 and 0000000.0.peg.3598 and 0000000.0.peg.3600) or 0000000.0.peg.3802 or (0000000.0.peg.3953 and 0000000.0.peg.3954 and 0000000.0.peg.3955 and 0000000.0.peg.3956) or (0000000.0.peg.4075 and 0000000.0.peg.4079 and 0000000.0.peg.5485 and 0000000.0.peg.5487 and 0000000.0.peg.5488 and 0000000.0.peg.5489) or (0000000.0.peg.4077 and 0000000.0.peg.4078) or 0000000.0.peg.4230 or (0000000.0.peg.4333 and 0000000.0.peg.4336 and 0000000.0.peg.4337) or (0000000.0.peg.5598 and 0000000.0.peg.5607) or (0000000.0.peg.581 and 0000000.0.peg.582) or (0000000.0.peg.592 and 0000000.0.peg.593 and 0000000.0.peg.594) or (0000000.0.peg.607 and 0000000.0.peg.608 and 0000000.0.peg.609 and 0000000.0.peg.610)

11. L-alanyl-L-histidine transport via ABC system (ALAHISabc)
   L-alanyl-L-histidine [extracellular] + ATP [cytosol] + H2O [cytosol] → ADP [cytosol] + L-alanyl-L-histidine [cytosol] + H+ [cytosol] + phosphate [cytosol]
   Genes: (0000000.0.peg.187 and 0000000.0.peg.190 and 0000000.0.peg.191) or 0000000.0.peg.2230 or (0000000.0.peg.3022 and 0000000.0.peg.3023 and 0000000.0.peg.3024) or (0000000.0.peg.329 and 0000000.0.peg.332 and 0000000.0.peg.333) or (0000000.0.peg.3520 and 0000000.0.peg.3521 and 0000000.0.peg.3524) or (0000000.0.peg.3596 and 0000000.0.peg.3597 and 0000000.0.peg.3598 and 0000000.0.peg.3600) or 0000000.0.peg.3802 or (0000000.0.peg.3953 and 0000000.0.peg.3954 and 0000000.0.peg.3955 and 0000000.0.peg.3956) or (0000000.0.peg.4075 and 0000000.0.peg.4079 and 0000000.0.peg.5485 and 0000000.0.peg.5487 and 0000000.0.peg.5488 and 0000000.0.peg.5489) or (0000000.0.peg.4077 and 0000000.0.peg.4078) or 0000000.0.peg.4230 or (0000000.0.peg.4333 and 0000000.0.peg.4336 and 0000000.0.peg.4337) or (0000000.0.peg.5598 and 0000000.0.peg.5607) or (0000000.0.peg.581 and 0000000.0.peg.582) or (0000000.0.peg.592 and 0000000.0.peg.593 and 0000000.0.peg.594) or (0000000.0.peg.607 and 0000000.0.peg.608 and 0000000.0.peg.609 and 0000000.0.peg.610)

12. L-alanyl-L-leucine transport via ABC system (ALALEUabc)
   L-alanyl-L-leucine [extracellular] + ATP [cytosol] + H2O [cytosol] → ADP [cytosol] + L-alanyl-L-leucine [cytosol] + H+ [cytosol] + phosphate [cytosol]
   Genes: (0000000.0.peg.187 and 0000000.0.peg.190 and 0000000.0.peg.191) or 0000000.0.peg.2230 or (0000000.0.peg.3022 and 0000000.0.peg.3023 and 0000000.0.peg.3024) or (0000000.0.peg.329 and 0000000.0.peg.332 and 0000000.0.peg.333) or (0000000.0.peg.3520 and 0000000.0.peg.3521 and 0000000.0.peg.3524) or (0000000.0.peg.3596 and 0000000.0.peg.3597 and 0000000.0.peg.3598 and 0000000.0.peg.3600) or 0000000.0.peg.3802 or (0000000.0.peg.3953 and 0000000.0.peg.3954 and 0000000.0.peg.3955 and 0000000.0.peg.3956) or (0000000.0.peg.4075 and 0000000.0.peg.4079 and 0000000.0.peg.5485 and 0000000.0.peg.5487 and 0000000.0.peg.5488 and 0000000.0.peg.5489) or (0000000.0.peg.4077 and 0000000.0.peg.4078) or 0000000.0.peg.4230 or (0000000.0.peg.4333 and 0000000.0.peg.4336 and 0000000.0.peg.4337) or (0000000.0.peg.5598 and 0000000.0.peg.5607) or (0000000.0.peg.581 and 0000000.0.peg.582) or (0000000.0.peg.592 and 0000000.0.peg.593 and 0000000.0.peg.594) or (0000000.0.peg.607 and 0000000.0.peg.608 and 0000000.0.peg.609 and 0000000.0.peg.610)

13. L-alanyl-L-threonine transport via ABC system (ALATHRabc)
   L-alanyl-L-threonine [extracellular] + ATP [cytosol] + H2O [cytosol] → ADP [cytosol] + L-alanyl-L-threonine [cytosol] + H+ [cytosol] + phosphate [cytosol]
   Genes: (0000000.0.peg.187 and 0000000.0.peg.190 and 0000000.0.peg.191) or 0000000.0.peg.2230 or (0000000.0.peg.3022 and 0000000.0.peg.3023 and 0000000.0.peg.3024) or (0000000.0.peg.329 and 0000000.0.peg.332 and 0000000.0.peg.333) or (0000000.0.peg.3520 and 0000000.0.peg.3521 and 0000000.0.peg.3524) or (0000000.0.peg.3596 and 0000000.0.peg.3597 and 0000000.0.peg.3598 and 0000000.0.peg.3600) or 0000000.0.peg.3802 or (0000000.0.peg.3953 and 0000000.0.peg.3954 and 0000000.0.peg.3955 and 0000000.0.peg.3956) or (0000000.0.peg.4075 and 0000000.0.peg.4079 and 0000000.0.peg.5485 and 0000000.0.peg.5487 and 0000000.0.peg.5488 and 0000000.0.peg.5489) or (0000000.0.peg.4077 and 0000000.0.peg.4078) or 0000000.0.peg.4230 or (0000000.0.peg.4333 and 0000000.0.peg.4336 and 0000000.0.peg.4337) or (0000000.0.peg.5598 and 0000000.0.peg.5607) or (0000000.0.peg.581 and 0000000.0.peg.582) or (0000000.0.peg.592 and 0000000.0.peg.593 and 0000000.0.peg.594) or (0000000.0.peg.607 and 0000000.0.peg.608 and 0000000.0.peg.609 and 0000000.0.peg.610)

14. L-alanine reversible transport via proton symport (ALAt2r)
   L-alanine [extracellular] + H+ [extracellular] ⇌ L-alanine [cytosol] + H+ [cytosol]

15. L arginine transport in via proton symport (ARGt2)
   L-argininium(1+) [extracellular] + H+ [extracellular] → L-argininium(1+) [cytosol] + H+ [cytosol]

16. Y+LAT2 Utilized transport (r1667)
   L-argininium(1+) [extracellular] + Ornithine [cytosol] ⇌ L-argininium(1+) [cytosol] + Ornithine [extracellular]
   Genes: 0000000.0.peg.970

17. Transport of (R)-3-hydroxybutanoate [extraorganism-cytosol](passive) (BHBtp)
   (R)-3-hydroxybutyrate [extracellular] ⇌ (R)-3-hydroxybutyrate [cytosol]
   Genes: 0000000.0.peg.4979

18. Biotin transport via ABC system (BTNabc)
   ATP [cytosol] + Biotin [extracellular] + H2O [cytosol] → ADP [cytosol] + Biotin [cytosol] + H+ [cytosol] + phosphate [cytosol]
   Genes: 0000000.0.peg.169

19. butanesulfonate transport via ABC system (BUTSO3abc)
   ATP [cytosol] + butanesulfonate [extracellular] + H2O [cytosol] → ADP [cytosol] + butanesulfonate [cytosol] + H+ [cytosol] + phosphate [cytosol]
   Genes: 0000000.0.peg.1539 and 0000000.0.peg.1540 and 0000000.0.peg.1541 and 0000000.0.peg.4387

20. Cob(1)alamin transport via ABC system (CBL1abc), EC 3.6.3.33
   ATP [cytosol] + Cob(I)alamin [extracellular] + H2O [cytosol] → ADP [cytosol] + Cob(I)alamin [cytosol] + H+ [cytosol] + phosphate [cytosol]
   Genes: 0000000.0.peg.2071 and 0000000.0.peg.2073 and 0000000.0.peg.2599 and 0000000.0.peg.5593

21. L-cysteinylglycine transport via ABC system (CGLYabc)
   ATP [cytosol] + L-cysteinylglycine [extracellular] + H2O [cytosol] → ADP [cytosol] + L-cysteinylglycine [cytosol] + H+ [cytosol] + phosphate [cytosol]
   Genes: (0000000.0.peg.187 and 0000000.0.peg.190 and 0000000.0.peg.191) or 0000000.0.peg.2230 or (0000000.0.peg.3022 and 0000000.0.peg.3023 and 0000000.0.peg.3024) or (0000000.0.peg.329 and 0000000.0.peg.332 and 0000000.0.peg.333) or (0000000.0.peg.3520 and 0000000.0.peg.3521 and 0000000.0.peg.3524) or (0000000.0.peg.3596 and 0000000.0.peg.3597 and 0000000.0.peg.3598 and 0000000.0.peg.3600) or 0000000.0.peg.3802 or (0000000.0.peg.3953 and 0000000.0.peg.3954 and 0000000.0.peg.3955 and 0000000.0.peg.3956) or (0000000.0.peg.4075 and 0000000.0.peg.4079 and 0000000.0.peg.5485 and 0000000.0.peg.5487 and 0000000.0.peg.5488 and 0000000.0.peg.5489) or (0000000.0.peg.4077 and 0000000.0.peg.4078) or 0000000.0.peg.4230 or (0000000.0.peg.4333 and 0000000.0.peg.4336 and 0000000.0.peg.4337) or (0000000.0.peg.5598 and 0000000.0.peg.5607) or (0000000.0.peg.581 and 0000000.0.peg.582) or (0000000.0.peg.592 and 0000000.0.peg.593 and 0000000.0.peg.594) or (0000000.0.peg.607 and 0000000.0.peg.608 and 0000000.0.peg.609 and 0000000.0.peg.610)

22. choline transport via proton symport, reversible (CHLt2r)
   Choline [extracellular] + H+ [extracellular] ⇌ Choline [cytosol] + H+ [cytosol]
   Genes: 0000000.0.peg.3579

23. Chitobiose transport via ABC system (CHTBSabc)
   ATP [cytosol] + N,N-diacetylchitobiose [extracellular] + H2O [cytosol] → ADP [cytosol] + N,N-diacetylchitobiose [cytosol] + H+ [cytosol] + phosphate [cytosol]

24. CO2 transporter via diffusion (CO2t)
   CO2 [extracellular] ⇌ CO2 [cytosol]

25. L-cysteine reversible transport via proton symport (CYSt2r)
   L-cysteine [extracellular] + H+ [extracellular] ⇌ L-cysteine [cytosol] + H+ [cytosol]

26. cytidine transport in via proton symport, reversible (CYTDt2r)
   Cytidine [extracellular] + H+ [extracellular] ⇌ Cytidine [cytosol] + H+ [cytosol]

27. deoxyadenosine transport in via proton symport reversible (DADNt2r)
   2-deoxyadenosine [extracellular] + H+ [extracellular] ⇌ 2-deoxyadenosine [cytosol] + H+ [cytosol]

28. Fatty acid (dodecanoate) transport via facilitated irreversible diffusion (DDCAt)
   laurate [extracellular] ⇌ laurate [cytosol]

29. Deoxyguanosine transport via proton symport reversible (DGSNt2r)
   Deoxyguanosine [extracellular] + H+ [extracellular] ⇌ Deoxyguanosine [cytosol] + H+ [cytosol]

30. Deoxyribose transport via ABC system (DRIBabc)
   ATP [cytosol] + 2-deoxy-D-ribose [extracellular] + H2O [cytosol] → ADP [cytosol] + 2-deoxy-D-ribose [cytosol] + H+ [cytosol] + phosphate [cytosol]
   Genes: (0000000.0.peg.1453 and 0000000.0.peg.1455) or 0000000.0.peg.1753 or 0000000.0.peg.1953 or 0000000.0.peg.3177 or 0000000.0.peg.3738 or (0000000.0.peg.3750 and 0000000.0.peg.3751) or (0000000.0.peg.403 and 0000000.0.peg.404) or 0000000.0.peg.4271 or 0000000.0.peg.4399 or (0000000.0.peg.4565 and 0000000.0.peg.4566) or 0000000.0.peg.4711 or (0000000.0.peg.511 and 0000000.0.peg.512 and 0000000.0.peg.513) or 0000000.0.peg.5192 or 0000000.0.peg.5288 or 0000000.0.peg.5444 or (0000000.0.peg.5585 and 0000000.0.peg.5586 and 0000000.0.peg.5587) or (0000000.0.peg.73 and 0000000.0.peg.937 and 0000000.0.peg.939)

31. Ethanolamine transport in via proton symport (ETHAt2)
   etha [extracellular] + H+ [extracellular] → etha [cytosol] + H+ [cytosol]

32. ethanesulfonate transport via ABC system (ETHSO3abc)
   ATP [cytosol] + ethanesulfonate [extracellular] + H2O [cytosol] → ADP [cytosol] + ethanesulfonate [cytosol] + H+ [cytosol] + phosphate [cytosol]
   Genes: 0000000.0.peg.1539 and 0000000.0.peg.1540 and 0000000.0.peg.1541 and 0000000.0.peg.4387

33. ethanol reversible transport (ETOHt), EC 2.8.2.4
   ethanol [extracellular] ⇌ ethanol [cytosol]

34. Folate transport via ECF transporter (FOLabc)
   ATP [cytosol] + Folate [extracellular] + H2O [cytosol] → ADP [cytosol] + Folate [cytosol] + H+ [cytosol] + phosphate [cytosol]

35. formate transport via diffusion (FORt)
   Formate [extracellular] ⇌ Formate [cytosol]

36. Glycyl-L-asparagine transport via ABC system (GLYASNabc)
   ATP [cytosol] + Glycyl-L-asparagine [extracellular] + H2O [cytosol] → ADP [cytosol] + Glycyl-L-asparagine [cytosol] + H+ [cytosol] + phosphate [cytosol]
   Genes: (0000000.0.peg.187 and 0000000.0.peg.190 and 0000000.0.peg.191) or 0000000.0.peg.2230 or (0000000.0.peg.3022 and 0000000.0.peg.3023 and 0000000.0.peg.3024) or (0000000.0.peg.329 and 0000000.0.peg.332 and 0000000.0.peg.333) or (0000000.0.peg.3520 and 0000000.0.peg.3521 and 0000000.0.peg.3524) or (0000000.0.peg.3596 and 0000000.0.peg.3597 and 0000000.0.peg.3598 and 0000000.0.peg.3600) or 0000000.0.peg.3802 or (0000000.0.peg.3953 and 0000000.0.peg.3954 and 0000000.0.peg.3955 and 0000000.0.peg.3956) or (0000000.0.peg.4075 and 0000000.0.peg.4079 and 0000000.0.peg.5485 and 0000000.0.peg.5487 and 0000000.0.peg.5488 and 0000000.0.peg.5489) or (0000000.0.peg.4077 and 0000000.0.peg.4078) or 0000000.0.peg.4230 or (0000000.0.peg.4333 and 0000000.0.peg.4336 and 0000000.0.peg.4337) or (0000000.0.peg.5598 and 0000000.0.peg.5607) or (0000000.0.peg.581 and 0000000.0.peg.582) or (0000000.0.peg.592 and 0000000.0.peg.593 and 0000000.0.peg.594) or (0000000.0.peg.607 and 0000000.0.peg.608 and 0000000.0.peg.609 and 0000000.0.peg.610)

37. Glycyl-L-aspartate transport via ABC system (GLYASPabc)
   ATP [cytosol] + Glycyl-L-aspartate [extracellular] + H2O [cytosol] → ADP [cytosol] + Glycyl-L-aspartate [cytosol] + H+ [cytosol] + phosphate [cytosol]
   Genes: (0000000.0.peg.187 and 0000000.0.peg.190 and 0000000.0.peg.191) or 0000000.0.peg.2230 or (0000000.0.peg.3022 and 0000000.0.peg.3023 and 0000000.0.peg.3024) or (0000000.0.peg.329 and 0000000.0.peg.332 and 0000000.0.peg.333) or (0000000.0.peg.3520 and 0000000.0.peg.3521 and 0000000.0.peg.3524) or (0000000.0.peg.3596 and 0000000.0.peg.3597 and 0000000.0.peg.3598 and 0000000.0.peg.3600) or 0000000.0.peg.3802 or (0000000.0.peg.3953 and 0000000.0.peg.3954 and 0000000.0.peg.3955 and 0000000.0.peg.3956) or (0000000.0.peg.4075 and 0000000.0.peg.4079 and 0000000.0.peg.5485 and 0000000.0.peg.5487 and 0000000.0.peg.5488 and 0000000.0.peg.5489) or (0000000.0.peg.4077 and 0000000.0.peg.4078) or 0000000.0.peg.4230 or (0000000.0.peg.4333 and 0000000.0.peg.4336 and 0000000.0.peg.4337) or (0000000.0.peg.5598 and 0000000.0.peg.5607) or (0000000.0.peg.581 and 0000000.0.peg.582) or (0000000.0.peg.592 and 0000000.0.peg.593 and 0000000.0.peg.594) or (0000000.0.peg.607 and 0000000.0.peg.608 and 0000000.0.peg.609 and 0000000.0.peg.610)

38. glycolate transport via proton symport, reversible (GLYCLTt2r)
   glycolate [extracellular] + H+ [extracellular] ⇌ glycolate [cytosol] + H+ [cytosol]

39. glycerol transport via channel (GLYCt), EC 1.1.3.15
   Glycerol [cytosol] ⇌ Glycerol [extracellular]

40. Glycyl-L-glutamine transport via ABC system (GLYGLNabc)
   ATP [cytosol] + Glycyl-L-glutamine [extracellular] + H2O [cytosol] → ADP [cytosol] + Glycyl-L-glutamine [cytosol] + H+ [cytosol] + phosphate [cytosol]
   Genes: (0000000.0.peg.187 and 0000000.0.peg.190 and 0000000.0.peg.191) or 0000000.0.peg.2230 or (0000000.0.peg.3022 and 0000000.0.peg.3023 and 0000000.0.peg.3024) or (0000000.0.peg.329 and 0000000.0.peg.332 and 0000000.0.peg.333) or (0000000.0.peg.3520 and 0000000.0.peg.3521 and 0000000.0.peg.3524) or (0000000.0.peg.3596 and 0000000.0.peg.3597 and 0000000.0.peg.3598 and 0000000.0.peg.3600) or 0000000.0.peg.3802 or (0000000.0.peg.3953 and 0000000.0.peg.3954 and 0000000.0.peg.3955 and 0000000.0.peg.3956) or (0000000.0.peg.4075 and 0000000.0.peg.4079 and 0000000.0.peg.5485 and 0000000.0.peg.5487 and 0000000.0.peg.5488 and 0000000.0.peg.5489) or (0000000.0.peg.4077 and 0000000.0.peg.4078) or 0000000.0.peg.4230 or (0000000.0.peg.4333 and 0000000.0.peg.4336 and 0000000.0.peg.4337) or (0000000.0.peg.5598 and 0000000.0.peg.5607) or (0000000.0.peg.581 and 0000000.0.peg.582) or (0000000.0.peg.592 and 0000000.0.peg.593 and 0000000.0.peg.594) or (0000000.0.peg.607 and 0000000.0.peg.608 and 0000000.0.peg.609 and 0000000.0.peg.610)

41. Glycyl-L-glutamate transport via ABC system (GLYGLUabc)
   ATP [cytosol] + Glycyl-L-glutamate [extracellular] + H2O [cytosol] → ADP [cytosol] + Glycyl-L-glutamate [cytosol] + H+ [cytosol] + phosphate [cytosol]
   Genes: (0000000.0.peg.187 and 0000000.0.peg.190 and 0000000.0.peg.191) or 0000000.0.peg.2230 or (0000000.0.peg.3022 and 0000000.0.peg.3023 and 0000000.0.peg.3024) or (0000000.0.peg.329 and 0000000.0.peg.332 and 0000000.0.peg.333) or (0000000.0.peg.3520 and 0000000.0.peg.3521 and 0000000.0.peg.3524) or (0000000.0.peg.3596 and 0000000.0.peg.3597 and 0000000.0.peg.3598 and 0000000.0.peg.3600) or 0000000.0.peg.3802 or (0000000.0.peg.3953 and 0000000.0.peg.3954 and 0000000.0.peg.3955 and 0000000.0.peg.3956) or (0000000.0.peg.4075 and 0000000.0.peg.4079 and 0000000.0.peg.5485 and 0000000.0.peg.5487 and 0000000.0.peg.5488 and 0000000.0.peg.5489) or (0000000.0.peg.4077 and 0000000.0.peg.4078) or 0000000.0.peg.4230 or (0000000.0.peg.4333 and 0000000.0.peg.4336 and 0000000.0.peg.4337) or (0000000.0.peg.5598 and 0000000.0.peg.5607) or (0000000.0.peg.581 and 0000000.0.peg.582) or (0000000.0.peg.592 and 0000000.0.peg.593 and 0000000.0.peg.594) or (0000000.0.peg.607 and 0000000.0.peg.608 and 0000000.0.peg.609 and 0000000.0.peg.610)

42. transport of Glycylleucine by the apical PEPT1 amino acid transporters across the brush border cells of the enterocytes of the intestine and renal cells (GLYLEUPEPT1tc)
   Glycylleucine [extracellular] + H+ [extracellular] → Glycylleucine [cytosol] + H+ [cytosol]
   Genes: (0000000.0.peg.187 and 0000000.0.peg.190 and 0000000.0.peg.191) or 0000000.0.peg.2230 or (0000000.0.peg.3022 and 0000000.0.peg.3023 and 0000000.0.peg.3024) or (0000000.0.peg.329 and 0000000.0.peg.332 and 0000000.0.peg.333) or (0000000.0.peg.3520 and 0000000.0.peg.3521 and 0000000.0.peg.3524) or (0000000.0.peg.3596 and 0000000.0.peg.3597 and 0000000.0.peg.3598 and 0000000.0.peg.3600) or 0000000.0.peg.3802 or (0000000.0.peg.3953 and 0000000.0.peg.3954 and 0000000.0.peg.3955 and 0000000.0.peg.3956) or (0000000.0.peg.4075 and 0000000.0.peg.4079 and 0000000.0.peg.5485 and 0000000.0.peg.5487 and 0000000.0.peg.5488 and 0000000.0.peg.5489) or (0000000.0.peg.4077 and 0000000.0.peg.4078) or 0000000.0.peg.4230 or (0000000.0.peg.4333 and 0000000.0.peg.4336 and 0000000.0.peg.4337) or (0000000.0.peg.5598 and 0000000.0.peg.5607) or (0000000.0.peg.581 and 0000000.0.peg.582) or (0000000.0.peg.592 and 0000000.0.peg.593 and 0000000.0.peg.594) or (0000000.0.peg.607 and 0000000.0.peg.608 and 0000000.0.peg.609 and 0000000.0.peg.610)

43. hydrolysis of Glycylleucine in the small intestine for cellular uptake (GLYLEUHYDROc), EC 3.4.11.2
   Glycylleucine + H2O ⇌ Glycine + L-leucine  (cytosol)
   Genes: 0000000.0.peg.101 or 0000000.0.peg.3092 or 0000000.0.peg.3491 or 0000000.0.peg.3930 or 0000000.0.peg.5189 or (0000000.0.peg.5194 and 0000000.0.peg.5195) or 0000000.0.peg.807 or 0000000.0.peg.993

44. hydrolysis of Prolylglycine in the small intestine for cellular uptake (GLYPROPRO1c), EC 3.4.13.18
   Glycylproline + H2O ⇌ Glycine + L-proline  (cytosol)
   Genes: 0000000.0.peg.101 or 0000000.0.peg.3092 or 0000000.0.peg.3491 or 0000000.0.peg.3930 or 0000000.0.peg.5189 or (0000000.0.peg.5194 and 0000000.0.peg.5195) or 0000000.0.peg.807 or 0000000.0.peg.993

45. glycine reversible transport via proton symport (GLYt2r)
   Glycine [extracellular] + H+ [extracellular] ⇌ Glycine [cytosol] + H+ [cytosol]
   Genes: 0000000.0.peg.3579

46. proline transporter (PROt4r)
   Sodium [extracellular] + L-proline [extracellular] ⇌ Sodium [cytosol] + L-proline [cytosol]
   Genes: 0000000.0.peg.2370 or 0000000.0.peg.258

47. Glycyl-L-methionine transport via ABC system (GLYMETabc)
   ATP [cytosol] + Glycyl-L-methionine [extracellular] + H2O [cytosol] → ADP [cytosol] + Glycyl-L-methionine [cytosol] + H+ [cytosol] + phosphate [cytosol]
   Genes: (0000000.0.peg.187 and 0000000.0.peg.190 and 0000000.0.peg.191) or 0000000.0.peg.2230 or (0000000.0.peg.3022 and 0000000.0.peg.3023 and 0000000.0.peg.3024) or (0000000.0.peg.329 and 0000000.0.peg.332 and 0000000.0.peg.333) or (0000000.0.peg.3520 and 0000000.0.peg.3521 and 0000000.0.peg.3524) or (0000000.0.peg.3596 and 0000000.0.peg.3597 and 0000000.0.peg.3598 and 0000000.0.peg.3600) or 0000000.0.peg.3802 or (0000000.0.peg.3953 and 0000000.0.peg.3954 and 0000000.0.peg.3955 and 0000000.0.peg.3956) or (0000000.0.peg.4075 and 0000000.0.peg.4079 and 0000000.0.peg.5485 and 0000000.0.peg.5487 and 0000000.0.peg.5488 and 0000000.0.peg.5489) or (0000000.0.peg.4077 and 0000000.0.peg.4078) or 0000000.0.peg.4230 or (0000000.0.peg.4333 and 0000000.0.peg.4336 and 0000000.0.peg.4337) or (0000000.0.peg.5598 and 0000000.0.peg.5607) or (0000000.0.peg.581 and 0000000.0.peg.582) or (0000000.0.peg.592 and 0000000.0.peg.593 and 0000000.0.peg.594) or (0000000.0.peg.607 and 0000000.0.peg.608 and 0000000.0.peg.609 and 0000000.0.peg.610)

48. Glycyl-L-phenylalanine transport via ABC system (GLYPHEabc)
   ATP [cytosol] + Glycylphenylalanine [extracellular] + H2O [cytosol] → ADP [cytosol] + Glycylphenylalanine [cytosol] + H+ [cytosol] + phosphate [cytosol]
   Genes: (0000000.0.peg.187 and 0000000.0.peg.190 and 0000000.0.peg.191) or 0000000.0.peg.2230 or (0000000.0.peg.3022 and 0000000.0.peg.3023 and 0000000.0.peg.3024) or (0000000.0.peg.329 and 0000000.0.peg.332 and 0000000.0.peg.333) or (0000000.0.peg.3520 and 0000000.0.peg.3521 and 0000000.0.peg.3524) or (0000000.0.peg.3596 and 0000000.0.peg.3597 and 0000000.0.peg.3598 and 0000000.0.peg.3600) or 0000000.0.peg.3802 or (0000000.0.peg.3953 and 0000000.0.peg.3954 and 0000000.0.peg.3955 and 0000000.0.peg.3956) or (0000000.0.peg.4075 and 0000000.0.peg.4079 and 0000000.0.peg.5485 and 0000000.0.peg.5487 and 0000000.0.peg.5488 and 0000000.0.peg.5489) or (0000000.0.peg.4077 and 0000000.0.peg.4078) or 0000000.0.peg.4230 or (0000000.0.peg.4333 and 0000000.0.peg.4336 and 0000000.0.peg.4337) or (0000000.0.peg.5598 and 0000000.0.peg.5607) or (0000000.0.peg.581 and 0000000.0.peg.582) or (0000000.0.peg.592 and 0000000.0.peg.593 and 0000000.0.peg.594) or (0000000.0.peg.607 and 0000000.0.peg.608 and 0000000.0.peg.609 and 0000000.0.peg.610)

49. Glycyl-L-proline transport via ABC system (GLYPROabc)
   ATP [cytosol] + Glycylproline [extracellular] + H2O [cytosol] → ADP [cytosol] + Glycylproline [cytosol] + H+ [cytosol] + phosphate [cytosol]
   Genes: (0000000.0.peg.187 and 0000000.0.peg.190 and 0000000.0.peg.191) or 0000000.0.peg.2230 or (0000000.0.peg.3022 and 0000000.0.peg.3023 and 0000000.0.peg.3024) or (0000000.0.peg.329 and 0000000.0.peg.332 and 0000000.0.peg.333) or (0000000.0.peg.3520 and 0000000.0.peg.3521 and 0000000.0.peg.3524) or (0000000.0.peg.3596 and 0000000.0.peg.3597 and 0000000.0.peg.3598 and 0000000.0.peg.3600) or 0000000.0.peg.3802 or (0000000.0.peg.3953 and 0000000.0.peg.3954 and 0000000.0.peg.3955 and 0000000.0.peg.3956) or (0000000.0.peg.4075 and 0000000.0.peg.4079 and 0000000.0.peg.5485 and 0000000.0.peg.5487 and 0000000.0.peg.5488 and 0000000.0.peg.5489) or (0000000.0.peg.4077 and 0000000.0.peg.4078) or 0000000.0.peg.4230 or (0000000.0.peg.4333 and 0000000.0.peg.4336 and 0000000.0.peg.4337) or (0000000.0.peg.5598 and 0000000.0.peg.5607) or (0000000.0.peg.581 and 0000000.0.peg.582) or (0000000.0.peg.592 and 0000000.0.peg.593 and 0000000.0.peg.594) or (0000000.0.peg.607 and 0000000.0.peg.608 and 0000000.0.peg.609 and 0000000.0.peg.610)

50. Guanine transport (GUAt), EC 1.11.1.9
   Guanine [extracellular] ⇌ Guanine [cytosol]

51. guanine transport in via proton symport (GUAt2)
   Guanine [extracellular] + H+ [extracellular] → Guanine [cytosol] + H+ [cytosol]

52. H2O transport via diffusion (H2Ot)
   H2O [extracellular] ⇌ H2O [cytosol]

53. fatty acid transport via diffusion (HDCAtr)
   Hexadecanoate (n-C16:0) [extracellular] ⇌ Hexadecanoate (n-C16:0) [cytosol]

54. Mercury (Hg+2) ABC transporter (HG2abc)
   ATP [cytosol] + H2O [cytosol] + Hg2+ [cytosol] → ADP [cytosol] + H+ [cytosol] + Hg2+ [extracellular] + phosphate [cytosol]
   Genes: 0000000.0.peg.2292 or 0000000.0.peg.5099 or 0000000.0.peg.5385

55. H+/K+ gastric/non-gastric P-ATPase and ABC ATPase (HKt), EC 3.6.3.10
   ATP [cytosol] + H2O [cytosol] + potassium [extracellular] → ADP [cytosol] + H+ [extracellular] + potassium [cytosol] + phosphate [cytosol]
   Genes: 0000000.0.peg.5506 and 0000000.0.peg.5507 and 0000000.0.peg.5508 and 0000000.0.peg.5509

56. Hypoxanthine transport irreversible (HYXNti)
   Hypoxanthine [extracellular] → Hypoxanthine [cytosol]
   Genes: 0000000.0.peg.4429 or 0000000.0.peg.449

57. Indole transport via proton symport, reversible (INDOLEt2r)
   H+ [extracellular] + Indole [extracellular] ⇌ H+ [cytosol] + Indole [cytosol]

58. Inosine transport (diffusion) (INSt)
   Inosine [extracellular] ⇌ Inosine [cytosol]

59. isethionate transport via ABC system (ISETACabc)
   ATP [cytosol] + H2O [cytosol] + Isethionic acid [extracellular] → ADP [cytosol] + H+ [cytosol] + Isethionic acid [cytosol] + phosphate [cytosol]
   Genes: 0000000.0.peg.1539 and 0000000.0.peg.1540 and 0000000.0.peg.1541 and 0000000.0.peg.4387

60. L-methionyl-L-alanine transport via ABC system (METALAabc)
   ATP [cytosol] + H2O [cytosol] + L-methionyl-L-alanine [extracellular] → ADP [cytosol] + H+ [cytosol] + L-methionyl-L-alanine [cytosol] + phosphate [cytosol]
   Genes: (0000000.0.peg.187 and 0000000.0.peg.190 and 0000000.0.peg.191) or 0000000.0.peg.2230 or (0000000.0.peg.3022 and 0000000.0.peg.3023 and 0000000.0.peg.3024) or (0000000.0.peg.329 and 0000000.0.peg.332 and 0000000.0.peg.333) or (0000000.0.peg.3520 and 0000000.0.peg.3521 and 0000000.0.peg.3524) or (0000000.0.peg.3596 and 0000000.0.peg.3597 and 0000000.0.peg.3598 and 0000000.0.peg.3600) or 0000000.0.peg.3802 or (0000000.0.peg.3953 and 0000000.0.peg.3954 and 0000000.0.peg.3955 and 0000000.0.peg.3956) or (0000000.0.peg.4075 and 0000000.0.peg.4079 and 0000000.0.peg.5485 and 0000000.0.peg.5487 and 0000000.0.peg.5488 and 0000000.0.peg.5489) or (0000000.0.peg.4077 and 0000000.0.peg.4078) or 0000000.0.peg.4230 or (0000000.0.peg.4333 and 0000000.0.peg.4336 and 0000000.0.peg.4337) or (0000000.0.peg.5598 and 0000000.0.peg.5607) or (0000000.0.peg.581 and 0000000.0.peg.582) or (0000000.0.peg.592 and 0000000.0.peg.593 and 0000000.0.peg.594) or (0000000.0.peg.607 and 0000000.0.peg.608 and 0000000.0.peg.609 and 0000000.0.peg.610)

61. Menaquinone secretion/ uptake (menaquinone 8) (MK8t)
   Menaquinone 8 [cytosol] ⇌ Menaquinone 8 [extracellular]

62. Nicotinic acid transport by proton symport reversible (NACt2r)
   H+ [cytosol] + Nicotinate [cytosol] ⇌ H+ [extracellular] + Nicotinate [extracellular]

63. sodium proton antiporter (H:NA is 1:1) (NAt3_1)
   H+ [extracellular] + Sodium [cytosol] ⇌ H+ [cytosol] + Sodium [extracellular]
   Genes: (0000000.0.peg.2743 and 0000000.0.peg.467) or (0000000.0.peg.2743 and 0000000.0.peg.4920) or (0000000.0.peg.3208 and 0000000.0.peg.467) or (0000000.0.peg.3208 and 0000000.0.peg.4920) or (0000000.0.peg.4595 and 0000000.0.peg.467) or (0000000.0.peg.4595 and 0000000.0.peg.4920) or 0000000.0.peg.467 or (0000000.0.peg.467 and 0000000.0.peg.5282) or 0000000.0.peg.4920 or (0000000.0.peg.4920 and 0000000.0.peg.5282)

64. NH4tb, EC 3.2.1.18
   Ammonium [extracellular] ⇌ Ammonium [cytosol]

65. NMN permease (NMNP)
   NMN [extracellular] → NMN [cytosol]
   Genes: 0000000.0.peg.3377

66. o2 transport (diffusion) (O2t), EC 3.1.3.5
   O2 [extracellular] ⇌ O2 [cytosol]

67. fatty acid transport via diffusion (OCDCAtr)
   octadecanoate (n-C18:0) [extracellular] ⇌ octadecanoate (n-C18:0) [cytosol]

68. Lead (Pb+2) ABC transporter (PBt)
   ATP [cytosol] + H2O [cytosol] + Lead [cytosol] → ADP [cytosol] + H+ [cytosol] + Lead [extracellular] + phosphate [cytosol]
   Genes: 0000000.0.peg.2292 or 0000000.0.peg.5099 or 0000000.0.peg.5385

69. PIt6b, EC 3.2.1.18
   H+ [extracellular] + phosphate [extracellular] ⇌ H+ [cytosol] + phosphate [cytosol]
   Genes: 0000000.0.peg.1387

70. PIt7ir
   3 Sodium [extracellular] + phosphate [extracellular] → 3 Sodium [cytosol] + phosphate [cytosol]
   Genes: 0000000.0.peg.2527

71. Pantothenate sodium symporter (PNTOt4)
   Sodium [extracellular] + (R)-Pantothenate [extracellular] → Sodium [cytosol] + (R)-Pantothenate [cytosol]
   Genes: 0000000.0.peg.4667

72. Diphosphate export via proton symport (PPIt2e)
   H+ [cytosol] + Diphosphate [cytosol] → H+ [extracellular] + Diphosphate [extracellular]
   Genes: 0000000.0.peg.1387

73. Pyridoxal transport (PYDXtr), EC 3.4.2.1
   Pyridoxal [extracellular] ⇌ Pyridoxal [cytosol]

74. D-ribose transport out via ABC system (RIBABCte)
   ATP [cytosol] + H2O [cytosol] + D-ribose [cytosol] → ADP [cytosol] + H+ [cytosol] + phosphate [cytosol] + D-ribose [extracellular]
   Genes: (0000000.0.peg.1453 and 0000000.0.peg.1455) or 0000000.0.peg.1753 or 0000000.0.peg.1953 or 0000000.0.peg.3177 or 0000000.0.peg.3738 or (0000000.0.peg.3750 and 0000000.0.peg.3751) or (0000000.0.peg.403 and 0000000.0.peg.404) or 0000000.0.peg.4271 or 0000000.0.peg.4399 or (0000000.0.peg.4565 and 0000000.0.peg.4566) or 0000000.0.peg.4711 or (0000000.0.peg.511 and 0000000.0.peg.512 and 0000000.0.peg.513) or 0000000.0.peg.5192 or 0000000.0.peg.5288 or 0000000.0.peg.5444 or (0000000.0.peg.5585 and 0000000.0.peg.5586 and 0000000.0.peg.5587) or (0000000.0.peg.73 and 0000000.0.peg.937 and 0000000.0.peg.939)

75. riboflavin transport in via proton symport reversible (RIBFLVt2r)
   H+ [extracellular] + Riboflavin [extracellular] ⇌ H+ [cytosol] + Riboflavin [cytosol]
   Genes: 0000000.0.peg.2522 or 0000000.0.peg.3414

76. L-rhamnose transport via proton symport (RMNt2)
   H+ [extracellular] + L-Rhamnose [extracellular] ⇌ H+ [cytosol] + L-Rhamnose [cytosol]
   Genes: 0000000.0.peg.3913

77. Siroheme transport via ABC system (SHEMEabc)
   ATP [cytosol] + H2O [cytosol] + Siroheme [extracellular] → ADP [cytosol] + H+ [cytosol] + phosphate [cytosol] + Siroheme [cytosol]

78. stachyose transport via ABC system (import) (STYSabc)
   ATP [cytosol] + H2O [cytosol] + Stachyose [extracellular] → ADP [cytosol] + H+ [cytosol] + phosphate [cytosol] + Stachyose [cytosol]

79. succinate transport via proton symport (SUCCt2r)
   H+ [extracellular] + Succinate [extracellular] ⇌ H+ [cytosol] + Succinate [cytosol]
   Genes: 0000000.0.peg.1835 or 0000000.0.peg.2726 or 0000000.0.peg.3701 or 0000000.0.peg.3928 or 0000000.0.peg.4323 or (0000000.0.peg.5173 and 0000000.0.peg.5178) or (0000000.0.peg.5251 and 0000000.0.peg.5254)

80. sulfoacetate transport via ABC system (SULFACabc)
   ATP [cytosol] + H2O [cytosol] + sulfoacetate [extracellular] → ADP [cytosol] + H+ [cytosol] + phosphate [cytosol] + sulfoacetate [cytosol]
   Genes: 0000000.0.peg.1539 and 0000000.0.peg.1540 and 0000000.0.peg.1541 and 0000000.0.peg.4387

81. thymidine transport in via proton symport reversible (THMDt2r)
   H+ [extracellular] + Thymidine [extracellular] ⇌ H+ [cytosol] + Thymidine [cytosol]

82. Trimethylamine transport via proton symport, reversible (TMAt2r)
   H+ [extracellular] + trimethylamine [extracellular] ⇌ H+ [cytosol] + trimethylamine [cytosol]

83. tetradecanoate (transport) (TTDCAtr)
   tetradecanoate (n-C14:0) [extracellular] ⇌ tetradecanoate (n-C14:0) [cytosol]

84. Urea transport via facilitate diffusion (UREAt), EC 2.7.4.14
   Urea [extracellular] ⇌ Urea [cytosol]

85. uridine transport in via proton symport reversible (URIt2r)
   H+ [extracellular] + Uridine [extracellular] ⇌ H+ [cytosol] + Uridine [cytosol]

86. D-xylose reversible transport (XYLt), EC 1.1.1.204
   aldehydo-D-xylose [extracellular] ⇌ aldehydo-D-xylose [cytosol]
   Genes: 0000000.0.peg.3878

87. Active transport (r1088)
   Citrate [extracellular] + H+ [extracellular] ⇌ Citrate [cytosol] + H+ [cytosol]
   Genes: 0000000.0.peg.2154 or 0000000.0.peg.650

88. Major Facilitator(MFS) TCDB:2.A.18.6.3 (r1144)
   L-glutamate(1-) [extracellular] + Sodium [extracellular] → L-glutamate(1-) [cytosol] + Sodium [cytosol]
   Genes: 0000000.0.peg.1691 or 0000000.0.peg.21 or (0000000.0.peg.4142 and 0000000.0.peg.4144)

89. Major Facilitator(MFS) TCDB:2.A.1.14.6 (r2137)
   Chloride [extracellular] ⇌ Chloride [cytosol]
   Genes: 0000000.0.peg.4678

90. malate-H+/na1[c]-lactate antiporter (L_LACNa1t)
   2 H+ [extracellular] + (S)-lactate [cytosol] + (S)-malate(2-) [extracellular] + Sodium [cytosol] ⇌ 2 H+ [cytosol] + (S)-lactate [extracellular] + (S)-malate(2-) [cytosol] + Sodium [extracellular]
   Genes: 0000000.0.peg.703

91. Na+ lactate / malate H+ antiporter (MALLACDt)
   H+ [cytosol] + (R)-lactate [extracellular] + (S)-malate(2-) [cytosol] + Sodium [extracellular] ⇌ H+ [extracellular] + (R)-lactate [cytosol] + (S)-malate(2-) [extracellular] + Sodium [cytosol]
   Genes: 0000000.0.peg.703

92. na1[c]/malate symporter (MALNAt)
   (S)-malate(2-) [extracellular] + Sodium [extracellular] ⇌ (S)-malate(2-) [cytosol] + Sodium [cytosol]
   Genes: 0000000.0.peg.703